One carbon pool by folate in Parabacteroides merdae (metagenomic species pangenome msp_0027)
Subsystem of Gut microbiome atlas model msp_0027, a genome-scale metabolic model of Parabacteroides merdae (metagenomic species pangenome msp_0027). It holds 17 reactions.
The model file names no subsystems; reactions are grouped by the subsystem or pathway that their identifiers have in BiGG, VMH, KEGG or MetaCyc, so a group may be only a fragment of its pathway.

1. 5,6,7,8-Tetrahydrofolate:NAD+ oxidoreductase, EC 1.5.1.3
   NADH + H+ + Dihydrofolate -> NAD + Tetrahydrofolate  (cytosol)

2. Formate:tetrahydrofolate ligase (ADP-forming), EC 3.5.4.9, 6.3.4.3
   ATP + Formate + Tetrahydrofolate -> ADP + Phosphate + 10-Formyltetrahydrofolate  (cytosol)

3. 5,10-Methenyltetrahydrofolate 5-hydrolase(decyclizing), EC 3.5.4.9, 6.3.4.3
   H2O + 5-10-Methenyltetrahydrofolate <-> H+ + 10-Formyltetrahydrofolate  (cytosol)

4. 10-Formyltetrahydrofolate:L-methionyl-tRNA N-formyltransferase, EC 2.1.2.9
   10-Formyltetrahydrofolate + L-Methionyl-tRNA -> H+ + Tetrahydrofolate + N-Formylmethionyl-tRNA  (cytosol)

5. dihydrofolate reductase, EC 1.5.1.3
   2 NADP + Tetrahydrofolate -> 2 NADPH + 2 H+ + Folate  (cytosol)

6. 5,6,7,8-Tetrahydrofolate:NAD+ oxidoreductase, EC 1.5.1.3
   2 NAD + Tetrahydrofolate <-> 2 NADH + 2 H+ + Folate  (cytosol)

7. 5,6,7,8-Tetrahydrofolate:NADP+ oxidoreductase, EC 1.5.1.3
   NADPH + H+ + Dihydrofolate -> NADP + Tetrahydrofolate  (cytosol)

8. 5,10-methylenetetrahydrofolate:NADP+ oxidoreductase, EC 1.5.1.5
   NADP + 5-10-Methylenetetrahydrofolate <-> NADPH + 5-10-Methenyltetrahydrofolate  (cytosol)

9. S-Aminomethyldihydrolipoylprotein:(6S)-tetrahydrofolate, EC 2.1.2.10
   H2O + 5-10-Methenyltetrahydrofolate <-> H+ + 5-Formyltetrahydrofolate  (cytosol)

10. 5-Formyltetrahydrofolate cyclo-ligase (ADP-forming), EC 6.3.3.2
   ATP + 5-Formyltetrahydrofolate -> ADP + Phosphate + 5-10-Methenyltetrahydrofolate  (cytosol)

11. rxn03005, EC 2.1.2.2
   H2O + 5-10-Methenyltetrahydrofolate + GAR -> 2 H+ + Tetrahydrofolate + N-Formyl-GAR  (cytosol)

12. 5-Formyltetrahydrofolate:L-glutamate N-formiminotransferase, EC 2.1.2.5
   L-Glutamate + 5-Formyltetrahydrofolate -> H+ + Tetrahydrofolate + N-Formyl-L-glutamate  (cytosol)

13. 5-methyltetrahydrofolate:NADP+ oxidoreductase, EC 1.5.1.20, 1.7.99.5
   NADPH + H+ + 5-10-Methylenetetrahydrofolate -> NADP + 5-Methyltetrahydrofolate  (cytosol)

14. Dihydrofolate:NAD+ oxidoreductase, EC 1.5.1.3
   NAD + Dihydrofolate -> NADH + H+ + Folate  (cytosol)

15. Dihydrofolate:NADP+ oxidoreductase, EC 1.5.1.3
   NADP + Dihydrofolate -> NADPH + H+ + Folate  (cytosol)

16. 5-Formiminotetrahydrofolate ammonia-lyase (cyclizing), EC 4.3.1.4
   2 H+ + 5-Formiminotetrahydrofolate -> NH3 + 5-10-Methenyltetrahydrofolate  (cytosol)

17. 5-methyltetrahydrofolate:NAD+ oxidoreductase, EC 1.5.1.20
   NADH + H+ + 5-10-Methylenetetrahydrofolate -> NAD + 5-Methyltetrahydrofolate  (cytosol)